Cardiolipin Biosynthesis CL(18:1(9Z)/20:0/22:1(13Z)/22:1(13Z)) (SMP0099513, PW100536)

Organism: Drosophila melanogaster
Category: Metabolic

Summary
Cardiolipin (CL) is an important component of the inner mitochondrial membrane where it constitutes about 20% of the total lipid composition. It is essential for the optimal function of numerous enzymes that are involved in mitochondrial energy metabolism (Wikipedia). Cardiolipin biosynthesis occurs mainly in the mitochondria, but there also exists an alternative synthesis route for CDP-diacylglycerol that takes place in the endoplasmic reticulum. This second route may supplement this pathway. All membrane-localized enzymes are coloured dark green in the image. First, dihydroxyacetone phosphate (or glycerone phosphate) from glycolysis is used by the cytosolic enzyme glycerol-3-phosphate dehydrogenase [NAD(+)] to synthesize sn-glycerol 3-phosphate. Second, the mitochondrial outer membrane enzyme glycerol-3-phosphate acyltransferase esterifies an acyl-group to the sn-1 position of sn-glycerol 3-phosphate to form 1-acyl-sn-glycerol 3-phosphate (lysophosphatidic acid or LPA). Third, the enzyme 1-acyl-sn-glycerol-3-phosphate acyltransferase converts LPA into phosphatidic acid (PA or 1,2-diacyl-sn-glycerol 3-phosphate) by esterifying an acyl-group to the sn-2 position of the glycerol backbone. PA is then transferred to the inner mitochondrial membrane to continue cardiolipin synthesis. Fourth, magnesium-dependent phosphatidate cytidylyltransferase catalyzes the conversion of PA into CDP-diacylglycerol. Fifth, CDP-diacylglycerol--glycerol-3-phosphate 3-phosphatidyltransferase synthesizes phosphatidylglycerophosphate (PGP). Sixth, phosphatidylglycerophosphatase and protein-tyrosine phosphatase dephosphorylates PGP to form phosphatidylglycerol (PG). Last, cardiolipin synthase catalyzes the synthesis of cardiolipin by transferring a phosphatidyl group from a second CDP-diacylglycerol to PG. It requires a divalent metal cation cofactor.

Reactions and transport
1. NADH + Dihydroxyacetone phosphate + Hydrogen Ion => NAD + Glycerol 3-phosphate; enzyme: Glycerol-3-phosphate dehydrogenase [NAD(+)], cytoplasmic (Gpdh)
2. Oleoyl-CoA + Glycerol 3-phosphate => Coenzyme A + LPA(18:1(9Z)/0:0); enzyme: BcDNA.GH07066 (mino)
3. Eicosanoyl-CoA + LPA(18:1(9Z)/0:0) => Coenzyme A + PA(18:1(9Z)/20:0); enzyme: 1-acyl-sn-glycerol-3-phosphate acyltransferase (Agpat1)
4. Transport: PA(18:1(9Z)/20:0) [Mitochondrial Outer Membrane] => PA(18:1(9Z)/20:0) [Mitochondrial Inner Membrane]
5. Cytidine triphosphate + PA(18:1(9Z)/20:0) => CDP-DG(18:1(9Z)/20:0) + Pyrophosphate; enzyme: Phosphatidate cytidylyltransferase (CdsA-RA); EC 2.7.7.41
6. CDP-DG(18:1(9Z)/20:0) + Glycerol 3-phosphate => Cytidine monophosphate + PGP(18:1(9Z)/20:0); enzyme: CDP-diacylglycerol--glycerol-3-phosphate 3-phosphatidyltransferase (PL D); EC 2.7.8.5
7. Water + PGP(18:1(9Z)/20:0) => PG(18:1(9Z)/20:0) + Phosphate; enzyme: Phosphatidylglycerophosphatase and protein-tyrosine phosphatase 1 (PTPMT1)
8. PG(18:1(9Z)/20:0) + CDP-DG(22:1(13Z)/22:1(13Z)) => Cytidine monophosphate + CL(18:1(9Z)/20:0/22:1(13Z)/22:1(13Z)); enzyme: Probable cardiolipin synthase (CMP-forming) (CLS)

Linked pathways
Glycolysis via Dihydroxyacetone phosphate

Proteins
Phosphatidate cytidylyltransferase (CdsA-RA, B6IDT4); BcDNA.GH07066 (mino, Q9Y137); 1-acyl-sn-glycerol-3-phosphate acyltransferase (Agpat1, Q9VYJ4); Glycerol-3-phosphate dehydrogenase [NAD(+)], cytoplasmic (Gpdh, Q9VML0); CDP-diacylglycerol--glycerol-3-phosphate 3-phosphatidyltransferase (PL D, Q9VE36); Phosphatidylglycerophosphatase and protein-tyrosine phosphatase 1 (PTPMT1, Q9VCI6); Probable cardiolipin synthase (CMP-forming) (CLS, Q9VBN4)

Metabolites
CDP-DG(18:1(9Z)/20:0); CDP-DG(22:1(13Z)/22:1(13Z)); CL(18:1(9Z)/20:0/22:1(13Z)/22:1(13Z)); Coenzyme A; Cytidine monophosphate; Cytidine triphosphate; Dihydroxyacetone phosphate; Eicosanoyl-CoA; Glycerol 3-phosphate; Hydrogen Ion; LPA(18:1(9Z)/0:0); NAD; NADH; Oleoyl-CoA; PA(18:1(9Z)/20:0); PG(18:1(9Z)/20:0); PGP(18:1(9Z)/20:0); Phosphate; Pyrophosphate; Water